beta-Alanine metabolism - Escherichia coli O103:H2 12009 (EHEC)
KEGG pathway eoh00410
Organism: Escherichia coli O103:H2 12009 (EHEC) (Prokaryotes > Bacteria > Enterobacteria > Escherichia)
The steps and any description are KEGG's general ones. This genome's genes are matched to them by orthology.
Class: Metabolism > Metabolism of other amino acids

## Reactions
Propenoyl-CoA <=> 3-Hydroxypropionyl-CoA. 3-Hydroxypropionyl-CoA <=> Propenoyl-CoA + H2O (R03045, EC 4.2.1.17). Catalysed by enoyl-CoA hydratase: paaF (ECO103_1530); 3-hydroxyacyl-CoA dehydrogenase / enoyl-CoA hydratase / 3-hydroxybutyryl-CoA epimerase: yfcX (ECO103_2805); 3-hydroxyacyl-CoA dehydrogenase / enoyl-CoA hydratase / 3-hydroxybutyryl-CoA epimerase / enoyl-CoA isomerase: fadB (ECO103_4319).
beta-Alanine <=> 3-Oxopropanoate. beta-Alanine + 2-Oxoglutarate <=> 3-Oxopropanoate + L-Glutamate (R00908, EC 2.6.1.19). Catalysed by 4-aminobutyrate aminotransferase: puuE (ECO103_1466); 4-aminobutyrate aminotransferase / (S)-3-amino-2-methylpropionate transaminase / 5-aminovalerate transaminase: gabT (ECO103_3203).
beta-Alanine => Pantothenate. ATP + (R)-Pantoate + beta-Alanine <=> AMP + Diphosphate + Pantothenate (R02473, EC 6.3.2.1). Catalysed by pantoate--beta-alanine ligase: panC (ECO103_0133).
L-Aspartate => beta-Alanine. L-Aspartate <=> beta-Alanine + CO2 (R00489, EC 4.1.1.11, 4.1.1.15). Catalysed by aspartate 1-decarboxylase: panD (ECO103_0131); glutamate decarboxylase: gadB (ECO103_1620), gadA (ECO103_4245).
5,6-Dihydrouracil <=> Uracil. 5,6-Dihydrouracil + NAD+ <=> Uracil + NADH + H+ (R00977, EC 1.3.1.1). Catalysed by dihydropyrimidine dehydrogenase (NAD+) subunit PreT: yeiT (ECO103_2621); dihydropyrimidine dehydrogenase (NAD+) subunit PreA: yeiA (ECO103_2622).
5,6-Dihydrouracil <=> 3-Ureidopropionate. 5,6-Dihydrouracil + H2O <=> 3-Ureidopropionate (R02269, EC 3.5.2.2). Catalysed by dihydropyrimidinase: hyuA (ECO103_3448).
4-Aminobutyraldehyde => 4-Aminobutanoate. 4-Aminobutyraldehyde + NAD+ + H2O <=> 4-Aminobutanoate + NADH + H+ (R02549, EC 1.2.1.19). Catalysed by aminobutyraldehyde dehydrogenase: ydcW (ECO103_1574).
1,3-Diaminopropane => 3-Aminopropanal. 1,3-Diaminopropane + Oxygen + H2O <=> 3-Aminopropanal + Ammonia + Hydrogen peroxide (R03139, EC 1.4.3.21). Catalysed by primary-amine oxidase: tynA (ECO103_1523).
